MetaCyc:NAD(P)/NADPH interconversion in an organism or community that the file does not name
Subsystem of Model Exported from COBRA Toolbox (emilpaulitz/PCM), a genome-scale metabolic model of an organism or community that the file does not name. It holds 5 reactions and 1 gene.

reaction | equation | compartment | EC | gene rule | PMID
NAD kinase | Adenosine 5-triphosphate + NAD+ + 0.0650221 prot_G00013 → NADP+ + Adenosine 5-diphosphate + H+, proton | chloroplast | 2.7.1.23 | ATSus_1_1G30060 | -
ATP:NADH 2'-phosphotransferase | Adenosine 5-triphosphate + NADH + 0.447505 prot_standard → NADPH + Adenosine 5-diphosphate + H+, proton | chloroplast | 2.7.1.86 | - | -
NADPH:NAD+ oxidoreductase | NADPH + NAD+ + 0.447505 prot_standard → NADH + NADP+ | chloroplast | 1.6.1.1, 1.6.1.2, 1.6.1.3 | - | -
NADPH:NAD+ oxidoreductase (reversible) | NADH + NADP+ + 0.447505 prot_standard → NADPH + NAD+ | chloroplast | 1.6.1.1, 1.6.1.2, 1.6.1.3 | - | -
NADP+ 2'-phosphohydrolase | H2O, water + NADP+ + 0.447505 prot_standard → Orthophosphate + NAD+ | chloroplast | 3.1.3.108 | - | -